A KEGG organism pathway
Organism: Lactiplantibacillus plantarum B21 (Prokaryotes > Bacteria > Bacilli > Lactiplantibacillus)
Derived from the reference map by orthology, which does not show that the pathway is active here.

[Reaction sequence 1 (genes listed for only part of it)]
1. 3-Phospho-D-glycerate => 3-Phosphonooxypyruvate. 3-Phospho-D-glycerate + NAD+ <=> 3-Phosphonooxypyruvate + NADH + H+ (R01513, EC 1.1.1.95). Catalysed by D-3-phosphoglycerate dehydrogenase / 2-oxoglutarate reductase: SH83_00860.
2. 3-Phosphonooxypyruvate => O-Phospho-L-serine. O-Phospho-L-serine + 2-Oxoglutarate <=> 3-Phosphonooxypyruvate + L-Glutamate (R04173, EC 2.6.1.52). Catalysed by phosphoserine aminotransferase: SH83_00865.
3. O-Phospho-L-serine => L-Serine. Reaction R00582. No gene is listed for this step.

[Reaction sequence 2 (genes listed for only part of it)]
1. D-Ribulose 5-phosphate + Formaldehyde => D-arabino-Hex-3-ulose 6-phosphate. Reaction R05338. No gene is listed for this step.
2. D-arabino-Hex-3-ulose 6-phosphate => D-Fructose 6-phosphate. Reaction R05339. No gene is listed for this step.
3. D-Fructose 6-phosphate => D-Fructose 1,6-bisphosphate. ATP + D-Fructose 6-phosphate <=> ADP + D-Fructose 1,6-bisphosphate (R00756, EC 2.7.1.11). Catalysed by 6-phosphofructokinase 1: SH83_07865.
4. D-Fructose 1,6-bisphosphate <=> D-Glyceraldehyde 3-phosphate. D-Fructose 1,6-bisphosphate <=> Glycerone phosphate + D-Glyceraldehyde 3-phosphate (R01068, EC 4.1.2.13). Catalysed by fructose-bisphosphate aldolase, class II: SH83_01440.

[Further reactions]
Glycine => L-Serine. 5,10-Methylenetetrahydrofolate + Glycine + H2O <=> Tetrahydrofolate + L-Serine (R00945, EC 2.1.2.1). Catalysed by glycine hydroxymethyltransferase: glyA (SH83_10175).
2-Phospho-D-glycerate <=> Phosphoenolpyruvate. 2-Phospho-D-glycerate <=> Phosphoenolpyruvate + H2O (R00658, EC 4.2.1.11). Catalysed by enolase 1/2/3: eno (SH83_03195), SH83_07955.
Acetate <=> Acetyl phosphate. ATP + Acetate <=> ADP + Acetyl phosphate (R00315, EC 2.7.2.1). Catalysed by acetate kinase: SH83_00895, SH83_01335, SH83_09635.
Acetyl phosphate <=> Acetyl-CoA. Acetyl-CoA + Orthophosphate <=> CoA + Acetyl phosphate (R00230, EC 2.3.1.8). Catalysed by phosphate acetyltransferase: SH83_03260.
L-Serine => 5,10-Methylenetetrahydromethanopterin. L-Serine + 5,6,7,8-Tetrahydromethanopterin <=> 5,10-Methylenetetrahydromethanopterin + Glycine + H2O (R09099, EC 2.1.2.1). Catalysed by glycine hydroxymethyltransferase: glyA.
2-Phospho-D-glycerate <=> 3-Phospho-D-glycerate (R01518, EC 5.4.2.11). Catalysed by 2,3-bisphosphoglycerate-dependent phosphoglycerate mutase: SH83_02605, gpmA (SH83_13225).
Pyruvate => Phosphoenolpyruvate. ATP + Pyruvate + H2O <=> AMP + Phosphoenolpyruvate + Orthophosphate (R00199, EC 2.7.9.2). Catalysed by pyruvate, water dikinase: SH83_07920.

This pathway is Methane metabolism - Lactiplantibacillus plantarum B21.
KEGG pathway lpb00680
Class: Metabolism > Energy metabolism
